Cysteine and methionine metabolism in Paenibacillus mucilaginosus 3016
Subsystem of KBase model GCF_000250655.1, a genome-scale metabolic model of Paenibacillus mucilaginosus 3016. It holds 26 reactions and 31 genes.
The model file names no subsystems; reactions are grouped by the subsystem or pathway that their identifiers have in BiGG, VMH, KEGG or MetaCyc, so a group may be only a fragment of its pathway.

1. acetyl-CoA:L-serine O-acetyltransferase, EC 2.3.1.30
   Acetyl-CoA + L-Serine → CoA + O-Acetyl-L-serine  (cytosol)
   Genes: PM3016_RS21970 and PM3016_RS19355 and PM3016_RS34740
   KEGG R00586

2. O3-acetyl-L-serine:hydrogen-sulfide 2-amino-2-carboxyethyltransferase, EC 2.5.1.47, 2.5.1.65
   H2S + O-Acetyl-L-serine → Acetate + L-Cysteine  (cytosol)
   Genes: PM3016_RS24280 and PM3016_RS34865 and PM3016_RS31410 and PM3016_RS21990
   KEGG R00897

3. O-Acetyl-L-homoserine succinate-lyase (adding cysteine), EC 2.5.1.48
   L-Cysteine + O-Acetyl-L-homoserine ⇌ Acetate + H+ + Cystathionine  (cytosol)
   Genes: PM3016_RS31245
   KEGG R03217

4. L-Cysteine hydrogen-sulfide-lyase (deaminating; pyruvate-forming), EC 4.1.99.1, 4.4.1.1, 4.4.1.28
   H2O + L-Cysteine → NH3 + Pyruvate + H+ + H2S  (cytosol)
   Genes: PM3016_RS23665 and PM3016_RS28350
   KEGG R00782

5. O4-succinyl-L-homoserine:hydrogen sulfide S-(3-amino-3-carboxypropyl)transferase, EC 2.5.1.-, 2.5.1.48
   H2S + O-Succinyl-L-homoserine → Succinate + Homocysteine  (cytosol)
   Genes: PM3016_RS13720
   KEGG R01288

6. 5-Methyltetrahydropteroyltri-L-glutamate:L-homocysteine S-methyltransferase, EC 2.1.1.14
   Homocysteine + 5-Methyltetrahydropteroyltri-L-glutamate ⇌ L-Methionine + Tetrahydropteroyltri-L-glutamate  (cytosol)
   Genes: PM3016_RS20940 and PM3016_RS18610
   KEGG R04405

7. ATP:L-methionine S-adenosyltransferase, EC 2.5.1.6
   H2O + ATP + L-Methionine → Phosphate + PPi + S-Adenosyl-L-methionine + H+  (cytosol)
   Genes: PM3016_RS00425
   KEGG R00177

8. S-adenosyl-L-methionine carboxy-lyase [(5-deoxy-5-adenosyl)(3-aminopropyl)methylsulfonium-forming], EC 4.1.1.50
   S-Adenosyl-L-methionine + H+ → CO2 + S-Adenosylmethioninamine  (cytosol)
   Genes: PM3016_RS23280 or PM3016_RS29640
   KEGG R00178

9. S-Adenosylmethioninamine:putrescine 3-aminopropyltransferase, EC 2.5.1.16
   Putrescine + S-Adenosylmethioninamine → H+ + 5-Methylthioadenosine + Spermidine  (cytosol)
   Genes: PM3016_RS35260
   KEGG R01920

10. Methylthioadenosine methylthioribohydrolase, EC 3.2.2.16, 3.2.2.9
   H2O + 5-Methylthioadenosine ⇌ Adenine + 5-Methylthio-D-ribose  (cytosol)
   Genes: PM3016_RS25910
   KEGG R01401

11. S-Adenosyl-L-homocysteine homocysteinylribohydrolase, EC 3.2.2.9
   H2O + S-Adenosyl-homocysteine ⇌ Adenine + S-Ribosylhomocysteine  (cytosol)
   Genes: PM3016_RS25910
   KEGG R00194

12. ATP:S5-methyl-5-thio-D-ribose 1-phosphotransferase, EC 2.7.1.100
   ATP + 5-Methylthio-D-ribose ⇌ ADP + H+ + methylthioribose-1-phosphate  (cytosol)
   Genes: PM3016_RS07360
   KEGG R04143

13. 5-Methylthio-5-deoxy-D-ribose-1-phosphate ketol-isomerase, EC 5.3.1.23
   methylthioribose-1-phosphate ⇌ methylthioribulose-1-phosphate  (cytosol)
   Genes: PM3016_RS07355
   KEGG R04420

14. S-Methyl-5-thio-D-ribulose-1-phosphate hydro-lyase, EC 4.2.1.109
   methylthioribulose-1-phosphate → H2O + 2,3-diketo5-methylthio-1-phosphopentane  (cytosol)
   Genes: PM3016_RS26415
   KEGG R07392

15. 2,3-diketo-5-methylthiopentyl-1-phosphate keto---enol-isomerase, EC 3.1.3.77, 5.3.2.5
   2,3-diketo5-methylthio-1-phosphopentane ⇌ 2-Hydroxy-3-keto-5-methylthiopentenyl-1-phosphate  (cytosol)
   Genes: PM3016_RS26405
   KEGG R07393

16. 2-hydroxy-5-(methylthio)-3-oxopent-1-enyl phosphate phosphohydrolase, EC 3.1.3.77, 3.1.3.87
   H2O + 2-Hydroxy-3-keto-5-methylthiopentenyl-1-phosphate → Phosphate + 1,2-dihydroxy-3-keto-5-methylthiopentene  (cytosol)
   Genes: PM3016_RS26410
   KEGG R07394

17. 1,2-dihydroxy-5-(methylthio)pent-1-en-3-one:oxygen oxidoreductase (formate-forming), EC 1.13.11.54
   O2 + 1,2-dihydroxy-3-keto-5-methylthiopentene → Formate + 2 H+ + 4-methylthio 2-oxobutyrate  (cytosol)
   Genes: PM3016_RS15685
   KEGG R07364

18. 2-keto-4-methylthiobutyrate transamination, EC 2.6.1.5, 2.6.1.57
   L-Glutamate + 4-methylthio 2-oxobutyrate ⇌ 2-Oxoglutarate + L-Methionine  (cytosol)
   Genes: PM3016_RS26380
   KEGG R07396

19. L-methionine:oxidized-thioredoxin S-oxidoreductase, EC 1.8.4.13, 1.8.4.14
   H2O + L-Methionine + trdox ⇌ L-Methionine S-oxide + trdrd  (cytosol)
   Genes: PM3016_RS22310 and PM3016_RS03275
   KEGG R02025

20. O-acetyl-L-homoserine acetate-lyase (L-homocysteine forming)
   H2S2O3 + O-Acetyl-L-homoserine + trdrd → Acetate + H+ + Sulfite + Homocysteine + trdox  (cytosol)
   Genes: PM3016_RS13720
   KEGG R02026

21. 5-Methyltetrahydrofolate:L-homocysteine S-methyltransferase, EC 2.1.1.13
   Homocysteine + 5-Methyltetrahydrofolate ⇌ L-Methionine + Tetrahydrofolate  (cytosol)
   Genes: PM3016_RS15690
   KEGG R00946

22. S-Adenosyl-L-homocysteine hydrolase, EC 3.3.1.1
   H2O + S-Adenosyl-homocysteine ⇌ Homocysteine + Adenosine  (cytosol)
   Genes: PM3016_RS26965
   KEGG R00192

23. O-acetyl-L-homoserine:hydrogen sulfide S-(3-amino-3-carboxypropyl)transferase, EC 2.5.1.49, 4.2.99.10
   H2S + O-Acetyl-L-homoserine → Acetate + Homocysteine  (cytosol)
   Genes: PM3016_RS13720
   KEGG R01287

24. Acetyl-CoA:L-homoserine O-acetyltransferase, EC 2.3.1.31
   Acetyl-CoA + L-Homoserine → CoA + O-Acetyl-L-homoserine  (cytosol)
   Genes: PM3016_RS07845
   KEGG R01776

25. Succinyl-CoA:L-homoserine O-succinyltransferase, EC 2.3.1.46
   Succinyl-CoA + L-Homoserine → CoA + O-Succinyl-L-homoserine  (cytosol)
   Genes: PM3016_RS31250
   KEGG R01777

26. O-Succinyl-L-homoserine succinate-lyase (deaminating; 2-oxobutanoate-forming), EC 2.5.1.48, 4.3.1.-
   H2O + O-Succinyl-L-homoserine → NH3 + Succinate + H+ + 2-Oxobutyrate  (cytosol)
   Genes: PM3016_RS31245
   KEGG R00999

Genes: PM3016_RS21970, PM3016_RS19355, PM3016_RS34740, PM3016_RS25910, PM3016_RS24280, PM3016_RS34865, PM3016_RS31410, PM3016_RS21990, PM3016_RS26415, PM3016_RS07355, PM3016_RS13720, PM3016_RS20940, PM3016_RS18610, PM3016_RS23665, PM3016_RS28350, PM3016_RS00425, PM3016_RS31245, PM3016_RS07360, PM3016_RS22310, PM3016_RS03275, PM3016_RS07845, PM3016_RS26380, PM3016_RS15685, PM3016_RS15690, PM3016_RS35260, PM3016_RS26965, PM3016_RS26410, PM3016_RS31250, PM3016_RS23280, PM3016_RS29640, PM3016_RS26405